Stanieria-Cyanosphaera (paromita98/RECONSTRUCTION-OF-GENOME-SCALE-METABOLIC-MODEL): flavonoid biosynthesis
Organism: Stanieria cyanosphaera
6 reactions and 2 genes.

1. 4-Coumarate:CoA ligase (AMP-forming), EC 6.2.1.12
   ATP + CoA + 4-Coumarate => PPi + H+ + AMP + 4-Coumaroyl-CoA  (cytosol)
   Genes: NC_019748_1_2945471_2947585

2. Caffeate:CoA ligase (AMP-forming), EC 6.2.1.12
   ATP + CoA + Caffeate => PPi + H+ + AMP + Caffeoyl-CoA  (cytosol)
   Genes: NC_019748_1_2945471_2947585

3. Ferulate:CoA ligase (AMP-forming), EC 6.2.1.34
   ATP + CoA + Ferulate => PPi + H+ + AMP + Feruloyl-CoA  (cytosol)
   Genes: NC_019748_1_245794_247245 or NC_019748_1_2945471_2947585

4. Sinapate:CoA ligase (AMP-forming), EC 6.2.1.12
   ATP + CoA + Sinapate => PPi + H+ + AMP + Sinapoyl-CoA  (cytosol)
   Genes: NC_019748_1_2945471_2947585

5. trans-Cinnamate:CoA ligase (AMP-forming), EC 6.2.1.12
   ATP + CoA + (E)-Cinnamate => PPi + H+ + AMP + Cinnamoyl-CoA  (cytosol)
   Genes: NC_019748_1_2945471_2947585

6. 4-coumarate:CoA ligase (AMP-forming), EC 6.2.1.12
   ATP + CoA + 5-Hydroxyferulate => PPi + AMP + 5-Hydroxyferuloyl-CoA  (cytosol)
   Genes: NC_019748_1_2945471_2947585

Genes: NC_019748_1_2945471_2947585, NC_019748_1_245794_247245